bin14_SPAdes_re-assembly_contigs.fa_assembly.RAST.mdl (vicru93/Community-scale-metabolic-modelling-in-AD): Reactions with no subsystem (part 1 of 2)
Organism: an organism or community that the file does not name
119 reactions and 256 genes.

1. FACOAL160(ISO), EC 6.2.1.3
   ATP + CoA + fa6 -> PPi + AMP + fa6coa  (cytosol)
   Genes: bin14_SPAdes_re-assembly_contigs.fa_assembly.RAST.CDS.658_mRNA and bin14_SPAdes_re-assembly_contigs.fa_assembly.RAST.CDS.477 and bin14_SPAdes_re-assembly_contigs.fa_assembly.RAST.CDS.658 and bin14_SPAdes_re-assembly_contigs.fa_assembly.RAST.CDS.477_mRNA

2. isohexadecanoyl-1-acylglycerol-3-phosphate O-acyltransferase, EC 2.3.1.51
   fa6coa + 1-isohexadecanoyl-sn-glycerol 3-phosphate -> CoA + H+ + 1,2-diisohexadecanoyl-sn-glycerol 3-phosphate  (cytosol)
   Genes: bin14_SPAdes_re-assembly_contigs.fa_assembly.RAST.CDS.447

3. isohexadecanoyl-phosphatidate cytidylyltransferase, EC 2.7.7.41
   CTP + 1,2-diisohexadecanoyl-sn-glycerol 3-phosphate -> PPi + H+ + CDP-1,2-diisohexadecanoylglycerol  (cytosol)
   Genes: bin14_SPAdes_re-assembly_contigs.fa_assembly.RAST.CDS.510 and bin14_SPAdes_re-assembly_contigs.fa_assembly.RAST.CDS.510_mRNA

4. isohexadecanoyl-CDPdiacylglycerol-serine O-phosphatidyltransferase, EC 2.7.8.8
   L-Serine + CDP-1,2-diisohexadecanoylglycerol -> CMP + 2 H+ + Diisohexadecanoylphosphatidylserine  (cytosol)
   Genes: bin14_SPAdes_re-assembly_contigs.fa_assembly.RAST.CDS.189 and bin14_SPAdes_re-assembly_contigs.fa_assembly.RAST.CDS.189_mRNA

5. isohexadecanoyl-phosphatidylserine decarboxylase, EC 4.1.1.65
   2 H+ + Diisohexadecanoylphosphatidylserine -> CO2 + Diisohexadecanoylphosphatidylethanolamine  (cytosol)
   Genes: bin14_SPAdes_re-assembly_contigs.fa_assembly.RAST.CDS.188 and bin14_SPAdes_re-assembly_contigs.fa_assembly.RAST.CDS.188_mRNA

6. isohexadecanoyl-CDPdiacylglycerol:sn-glycerol-3-phosphate 3-phosphatidyltransferase, EC 2.7.8.5
   Glycerol-3-phosphate + CDP-1,2-diisohexadecanoylglycerol <-> CMP + Diisohexadecanoylphosphatidylglycerophosphate  (cytosol)
   Genes: bin14_SPAdes_re-assembly_contigs.fa_assembly.RAST.CDS.294 and bin14_SPAdes_re-assembly_contigs.fa_assembly.RAST.CDS.294_mRNA

7. isohexadecanoyl-Phosphatidylglycerophosphate phosphohydrolase, EC 3.1.3.27
   H2O + Diisohexadecanoylphosphatidylglycerophosphate -> Phosphate + H+ + Diisohexadecanoylphosphatidylglycerol  (cytosol)
   Genes: bin14_SPAdes_re-assembly_contigs.fa_assembly.RAST.CDS.318 and bin14_SPAdes_re-assembly_contigs.fa_assembly.RAST.CDS.318_mRNA

8. [Acyl-carrier-protein] acetyltransferase
   CoA + Myristoyl-ACP <-> Myristoyl-CoA + ACP  (cytosol)
   Genes: bin14_SPAdes_re-assembly_contigs.fa_assembly.RAST.CDS.862_mRNA and bin14_SPAdes_re-assembly_contigs.fa_assembly.RAST.CDS.862

9. myristoyl-1-acylglycerol-3-phosphate O-acyltransferase, EC 2.3.1.51
   H+ + Myristoyl-CoA + 1-tetradecanoyl-sn-glycerol 3-phosphate -> CoA + 1,2-ditetradecanoyl-sn-glycerol 3-phosphate  (cytosol)
   Genes: bin14_SPAdes_re-assembly_contigs.fa_assembly.RAST.CDS.447

10. GramNegativeBiomass
   0.0185166 DNA + 0.520917 Protein + 0.0580167 mRNA + 0.00665309 CoA + 0.00665309 ACP + 0.00665309 NAD + 0.00665309 NADP + 0.00665309 K+ + 0.00665309 Mg + 0.00665309 fe3 + 0.00665309 Ca2+ + 0.00665309 Cl- + 0.00665309 Co2+ + 0.00665309 Cu2+ + 0.00665309 FAD + 0.00665309 Fe2+ + 0.00665309 Mn2+ + 0.00665309 Sulfate + 0.00665309 Zn2+ + 0.00665309 Pyridoxal phosphate + 0.00665309 Riboflavin + 0.00665309 S-Adenosyl-L-methionine + 0.00665309 10-Formyltetrahydrofolate + 0.00665309 Tetrahydrofolate + 0.00665309 5-Methyltetrahydrofolate + 0.00665309 GSH + 0.00665309 Heme + 0.00665309 Siroheme + 0.00665309 Spermidine + 0.00665309 Putrescine + 0.00665309 TPP + 0.00665309 Ubiquinone-8 + 0.00665309 2-Demethylmenaquinone 8 + 0.00665309 Menaquinone 8 + 0.00665309 Calomide + 0.00665309 BIOT + 0.00665309 FMN + 0.00665309 UDP-N-acetylglucosamine + 0.0225795 Stearoylcardiolipin (B. subtilis) + 0.0225795 Phosphatidylglycerol dioctadecanoyl + 0.0225795 phosphatidylethanolamine dioctadecanoyl + 0.00300115 Stearoyllipoteichoic acid (n=24), linked, unsubstituted + 0.00300115 Stearoyllipoteichoic acid (n=24), linked, glucose substituted + 0.00300115 Stearoyllipoteichoic acid (n=24), linked, N-acetyl-D-glucosamine + 0.00300115 Stearoyllipoteichoic acid (n=24), linked, D-alanine substituted + 0.00300115 glycerol teichoic acid (n=45), linked, unsubstituted + 0.00300115 glycerol teichoic acid (n=45), linked, D-ala substituted + 0.00300115 glycerol teichoic acid (n=45), linked, glucose substituted + 0.00300115 tcam + 0.00300115 Bactoprenyl diphosphate + 0.00300115 Peptidoglycan polymer (n subunits) + 40 ATP + 40 H2O -> 0.00665309 apo-ACP + 39.9933 Phosphate + 0.00665309 Dimethylbenzimidazole + 0.00665309 Cobinamide + 0.0120046 Peptidoglycan polymer (n-1 subunits) + 40 ADP + 40 H+ + Biomass  (cytosol)

11. Peptidoglycan subunit synthesis
   Undecaprenyl-diphospho-N-acetylmuramoyl--N-acetylglucosamine-L-ala-D-glu-meso-2-6-diaminopimeloyl-D-ala-D-ala + Peptidoglycan polymer (n-1 subunits) <-> Bactoprenyl diphosphate + Peptidoglycan polymer (n subunits)  (cytosol)
   Genes: bin14_SPAdes_re-assembly_contigs.fa_assembly.RAST.CDS.754

12. Teichoic acid (glucose substituted) export, EC 3.6.3.40
   Prenol-45n teichoic acid-glucose substituted + Peptidoglycan polymer (n-1 subunits) -> H+ + Undecaprenylphosphate + glycerol teichoic acid (n=45), linked, glucose substituted  (cytosol)

13. Teichoic acid (unsubstituted) export, EC 3.6.3.40
   Prenol-45n teichoic acid + Peptidoglycan polymer (n-1 subunits) -> H+ + Undecaprenylphosphate + glycerol teichoic acid (n=45), linked, unsubstituted  (cytosol)

14. Teichoic acid (D-alanine substituted) export, EC 3.6.3.40
   Prenol-45n teichoic acid-alanine substituted + Peptidoglycan polymer (n-1 subunits) -> H+ + Undecaprenylphosphate + glycerol teichoic acid (n=45), linked, D-ala substituted  (cytosol)

15. Gly-Phe aminopeptidase, EC 3.4.11.2
   H2O + Gly-Phe <-> Glycine + L-Phenylalanine  (cytosol)
   Genes: (bin14_SPAdes_re-assembly_contigs.fa_assembly.RAST.CDS.251 and bin14_SPAdes_re-assembly_contigs.fa_assembly.RAST.CDS.251_mRNA) or (bin14_SPAdes_re-assembly_contigs.fa_assembly.RAST.CDS.432 and bin14_SPAdes_re-assembly_contigs.fa_assembly.RAST.CDS.236_mRNA and bin14_SPAdes_re-assembly_contigs.fa_assembly.RAST.CDS.236 and bin14_SPAdes_re-assembly_contigs.fa_assembly.RAST.CDS.432_mRNA) or (bin14_SPAdes_re-assembly_contigs.fa_assembly.RAST.CDS.61_mRNA and bin14_SPAdes_re-assembly_contigs.fa_assembly.RAST.CDS.61 and bin14_SPAdes_re-assembly_contigs.fa_assembly.RAST.CDS.277_mRNA and bin14_SPAdes_re-assembly_contigs.fa_assembly.RAST.CDS.277) or bin14_SPAdes_re-assembly_contigs.fa_assembly.RAST.CDS.1582 or bin14_SPAdes_re-assembly_contigs.fa_assembly.RAST.CDS.1582

16. aminopeptidase, EC 3.4.13.18
   H2O + L-alanylglycine <-> Glycine + L-Alanine  (cytosol)
   Genes: (bin14_SPAdes_re-assembly_contigs.fa_assembly.RAST.CDS.251 and bin14_SPAdes_re-assembly_contigs.fa_assembly.RAST.CDS.251_mRNA) or (bin14_SPAdes_re-assembly_contigs.fa_assembly.RAST.CDS.432 and bin14_SPAdes_re-assembly_contigs.fa_assembly.RAST.CDS.236_mRNA and bin14_SPAdes_re-assembly_contigs.fa_assembly.RAST.CDS.236 and bin14_SPAdes_re-assembly_contigs.fa_assembly.RAST.CDS.432_mRNA) or (bin14_SPAdes_re-assembly_contigs.fa_assembly.RAST.CDS.61_mRNA and bin14_SPAdes_re-assembly_contigs.fa_assembly.RAST.CDS.61 and bin14_SPAdes_re-assembly_contigs.fa_assembly.RAST.CDS.277_mRNA and bin14_SPAdes_re-assembly_contigs.fa_assembly.RAST.CDS.277) or bin14_SPAdes_re-assembly_contigs.fa_assembly.RAST.CDS.1582 or bin14_SPAdes_re-assembly_contigs.fa_assembly.RAST.CDS.1582

17. Gly-Try aminopeptidase, EC 3.4.11.2
   H2O + Gly-Tyr <-> Glycine + L-Tyrosine  (cytosol)
   Genes: (bin14_SPAdes_re-assembly_contigs.fa_assembly.RAST.CDS.251 and bin14_SPAdes_re-assembly_contigs.fa_assembly.RAST.CDS.251_mRNA) or (bin14_SPAdes_re-assembly_contigs.fa_assembly.RAST.CDS.432 and bin14_SPAdes_re-assembly_contigs.fa_assembly.RAST.CDS.236_mRNA and bin14_SPAdes_re-assembly_contigs.fa_assembly.RAST.CDS.236 and bin14_SPAdes_re-assembly_contigs.fa_assembly.RAST.CDS.432_mRNA) or (bin14_SPAdes_re-assembly_contigs.fa_assembly.RAST.CDS.61_mRNA and bin14_SPAdes_re-assembly_contigs.fa_assembly.RAST.CDS.61 and bin14_SPAdes_re-assembly_contigs.fa_assembly.RAST.CDS.277_mRNA and bin14_SPAdes_re-assembly_contigs.fa_assembly.RAST.CDS.277) or bin14_SPAdes_re-assembly_contigs.fa_assembly.RAST.CDS.1582 or bin14_SPAdes_re-assembly_contigs.fa_assembly.RAST.CDS.1582

18. aminopeptidase, EC 3.4.13.18
   H2O + Gly-Gln <-> Glycine + L-Glutamine  (cytosol)
   Genes: (bin14_SPAdes_re-assembly_contigs.fa_assembly.RAST.CDS.251 and bin14_SPAdes_re-assembly_contigs.fa_assembly.RAST.CDS.251_mRNA) or (bin14_SPAdes_re-assembly_contigs.fa_assembly.RAST.CDS.432 and bin14_SPAdes_re-assembly_contigs.fa_assembly.RAST.CDS.236_mRNA and bin14_SPAdes_re-assembly_contigs.fa_assembly.RAST.CDS.236 and bin14_SPAdes_re-assembly_contigs.fa_assembly.RAST.CDS.432_mRNA) or (bin14_SPAdes_re-assembly_contigs.fa_assembly.RAST.CDS.61_mRNA and bin14_SPAdes_re-assembly_contigs.fa_assembly.RAST.CDS.61 and bin14_SPAdes_re-assembly_contigs.fa_assembly.RAST.CDS.277_mRNA and bin14_SPAdes_re-assembly_contigs.fa_assembly.RAST.CDS.277) or bin14_SPAdes_re-assembly_contigs.fa_assembly.RAST.CDS.1582 or bin14_SPAdes_re-assembly_contigs.fa_assembly.RAST.CDS.1582

19. Gly-Cys aminopeptidase, EC 3.4.11.2
   H2O + Gly-Cys <-> Glycine + L-Cysteine  (cytosol)
   Genes: (bin14_SPAdes_re-assembly_contigs.fa_assembly.RAST.CDS.251 and bin14_SPAdes_re-assembly_contigs.fa_assembly.RAST.CDS.251_mRNA) or (bin14_SPAdes_re-assembly_contigs.fa_assembly.RAST.CDS.432 and bin14_SPAdes_re-assembly_contigs.fa_assembly.RAST.CDS.236_mRNA and bin14_SPAdes_re-assembly_contigs.fa_assembly.RAST.CDS.236 and bin14_SPAdes_re-assembly_contigs.fa_assembly.RAST.CDS.432_mRNA) or (bin14_SPAdes_re-assembly_contigs.fa_assembly.RAST.CDS.61_mRNA and bin14_SPAdes_re-assembly_contigs.fa_assembly.RAST.CDS.61 and bin14_SPAdes_re-assembly_contigs.fa_assembly.RAST.CDS.277_mRNA and bin14_SPAdes_re-assembly_contigs.fa_assembly.RAST.CDS.277) or bin14_SPAdes_re-assembly_contigs.fa_assembly.RAST.CDS.1582 or bin14_SPAdes_re-assembly_contigs.fa_assembly.RAST.CDS.1582

20. Protein synthesis (B. subtilis)
   0.493258 L-Glutamate + 27.0994 H2O + 34.842 ATP + 0.773571 Glycine + 0.505647 L-Alanine + 0.611733 L-Lysine + 0.280313 L-Aspartate + 0.365491 L-Arginine + 0.493258 L-Glutamine + 0.409629 L-Serine + 0.214494 L-Methionine + 0.102988 L-Tryptophan + 0.332968 L-Phenylalanine + 0.209848 L-Tyrosine + 0.107634 L-Cysteine + 0.656645 L-Leucine + 0.154869 L-Histidine + 0.304318 L-Proline + 0.280313 L-Asparagine + 0.581533 L-Valine + 0.353101 L-Threonine + 0.511068 L-Isoleucine -> Protein + 34.842 ADP + 34.842 Phosphate + 34.842 H+  (cytosol)
   Genes: bin14_SPAdes_re-assembly_contigs.fa_assembly.RAST.CDS.1156 and bin14_SPAdes_re-assembly_contigs.fa_assembly.RAST.CDS.255_mRNA and bin14_SPAdes_re-assembly_contigs.fa_assembly.RAST.CDS.469_mRNA and bin14_SPAdes_re-assembly_contigs.fa_assembly.RAST.CDS.1110_mRNA and bin14_SPAdes_re-assembly_contigs.fa_assembly.RAST.CDS.674 and bin14_SPAdes_re-assembly_contigs.fa_assembly.RAST.CDS.882_mRNA and bin14_SPAdes_re-assembly_contigs.fa_assembly.RAST.CDS.1586_mRNA and bin14_SPAdes_re-assembly_contigs.fa_assembly.RAST.CDS.257_mRNA and bin14_SPAdes_re-assembly_contigs.fa_assembly.RAST.CDS.330 and bin14_SPAdes_re-assembly_contigs.fa_assembly.RAST.CDS.197 and bin14_SPAdes_re-assembly_contigs.fa_assembly.RAST.CDS.874 and bin14_SPAdes_re-assembly_contigs.fa_assembly.RAST.CDS.245 and bin14_SPAdes_re-assembly_contigs.fa_assembly.RAST.CDS.452 and bin14_SPAdes_re-assembly_contigs.fa_assembly.RAST.CDS.269_mRNA and bin14_SPAdes_re-assembly_contigs.fa_assembly.RAST.CDS.666 and bin14_SPAdes_re-assembly_contigs.fa_assembly.RAST.CDS.256 and bin14_SPAdes_re-assembly_contigs.fa_assembly.RAST.CDS.1762 and bin14_SPAdes_re-assembly_contigs.fa_assembly.RAST.CDS.331 and bin14_SPAdes_re-assembly_contigs.fa_assembly.RAST.CDS.243_mRNA and bin14_SPAdes_re-assembly_contigs.fa_assembly.RAST.CDS.1538_mRNA and bin14_SPAdes_re-assembly_contigs.fa_assembly.RAST.CDS.1537 and bin14_SPAdes_re-assembly_contigs.fa_assembly.RAST.CDS.247_mRNA and bin14_SPAdes_re-assembly_contigs.fa_assembly.RAST.CDS.1500_mRNA and bin14_SPAdes_re-assembly_contigs.fa_assembly.RAST.CDS.681 and bin14_SPAdes_re-assembly_contigs.fa_assembly.RAST.CDS.254_mRNA and bin14_SPAdes_re-assembly_contigs.fa_assembly.RAST.CDS.1763_mRNA and bin14_SPAdes_re-assembly_contigs.fa_assembly.RAST.CDS.1693_mRNA and bin14_SPAdes_re-assembly_contigs.fa_assembly.RAST.CDS.1116 and bin14_SPAdes_re-assembly_contigs.fa_assembly.RAST.CDS.255 and bin14_SPAdes_re-assembly_contigs.fa_assembly.RAST.CDS.764 and bin14_SPAdes_re-assembly_contigs.fa_assembly.RAST.CDS.678_mRNA and bin14_SPAdes_re-assembly_contigs.fa_assembly.RAST.CDS.1538 and bin14_SPAdes_re-assembly_contigs.fa_assembly.RAST.CDS.677_mRNA and bin14_SPAdes_re-assembly_contigs.fa_assembly.RAST.CDS.227_mRNA and bin14_SPAdes_re-assembly_contigs.fa_assembly.RAST.CDS.916_mRNA and bin14_SPAdes_re-assembly_contigs.fa_assembly.RAST.CDS.679 and bin14_SPAdes_re-assembly_contigs.fa_assembly.RAST.CDS.668 and bin14_SPAdes_re-assembly_contigs.fa_assembly.RAST.CDS.675_mRNA and bin14_SPAdes_re-assembly_contigs.fa_assembly.RAST.CDS.1537_mRNA and bin14_SPAdes_re-assembly_contigs.fa_assembly.RAST.CDS.1489 and bin14_SPAdes_re-assembly_contigs.fa_assembly.RAST.CDS.763_mRNA and bin14_SPAdes_re-assembly_contigs.fa_assembly.RAST.CDS.1585 and bin14_SPAdes_re-assembly_contigs.fa_assembly.RAST.CDS.254 and bin14_SPAdes_re-assembly_contigs.fa_assembly.RAST.CDS.675 and bin14_SPAdes_re-assembly_contigs.fa_assembly.RAST.CDS.1393_mRNA and bin14_SPAdes_re-assembly_contigs.fa_assembly.RAST.CDS.258 and bin14_SPAdes_re-assembly_contigs.fa_assembly.RAST.CDS.671 and bin14_SPAdes_re-assembly_contigs.fa_assembly.RAST.CDS.421_mRNA and bin14_SPAdes_re-assembly_contigs.fa_assembly.RAST.CDS.707_mRNA and bin14_SPAdes_re-assembly_contigs.fa_assembly.RAST.CDS.1709 and bin14_SPAdes_re-assembly_contigs.fa_assembly.RAST.CDS.1546 and bin14_SPAdes_re-assembly_contigs.fa_assembly.RAST.CDS.1693 and bin14_SPAdes_re-assembly_contigs.fa_assembly.RAST.CDS.257 and bin14_SPAdes_re-assembly_contigs.fa_assembly.RAST.CDS.358 and bin14_SPAdes_re-assembly_contigs.fa_assembly.RAST.CDS.1163_mRNA and bin14_SPAdes_re-assembly_contigs.fa_assembly.RAST.CDS.464 and bin14_SPAdes_re-assembly_contigs.fa_assembly.RAST.CDS.197_mRNA and bin14_SPAdes_re-assembly_contigs.fa_assembly.RAST.CDS.1273 and bin14_SPAdes_re-assembly_contigs.fa_assembly.RAST.CDS.1498 and bin14_SPAdes_re-assembly_contigs.fa_assembly.RAST.CDS.707 and bin14_SPAdes_re-assembly_contigs.fa_assembly.RAST.CDS.967 and bin14_SPAdes_re-assembly_contigs.fa_assembly.RAST.CDS.290 and bin14_SPAdes_re-assembly_contigs.fa_assembly.RAST.CDS.1711 and bin14_SPAdes_re-assembly_contigs.fa_assembly.RAST.CDS.967_mRNA and bin14_SPAdes_re-assembly_contigs.fa_assembly.RAST.CDS.227 and bin14_SPAdes_re-assembly_contigs.fa_assembly.RAST.CDS.672_mRNA and bin14_SPAdes_re-assembly_contigs.fa_assembly.RAST.CDS.750_mRNA and bin14_SPAdes_re-assembly_contigs.fa_assembly.RAST.CDS.670_mRNA and bin14_SPAdes_re-assembly_contigs.fa_assembly.RAST.CDS.681_mRNA and bin14_SPAdes_re-assembly_contigs.fa_assembly.RAST.CDS.1393 and bin14_SPAdes_re-assembly_contigs.fa_assembly.RAST.CDS.1546_mRNA and bin14_SPAdes_re-assembly_contigs.fa_assembly.RAST.CDS.764_mRNA and bin14_SPAdes_re-assembly_contigs.fa_assembly.RAST.CDS.1585_mRNA and bin14_SPAdes_re-assembly_contigs.fa_assembly.RAST.CDS.874_mRNA and bin14_SPAdes_re-assembly_contigs.fa_assembly.RAST.CDS.1574 and bin14_SPAdes_re-assembly_contigs.fa_assembly.RAST.CDS.1273_mRNA and bin14_SPAdes_re-assembly_contigs.fa_assembly.RAST.CDS.247 and bin14_SPAdes_re-assembly_contigs.fa_assembly.RAST.CDS.916 and bin14_SPAdes_re-assembly_contigs.fa_assembly.RAST.CDS.243 and bin14_SPAdes_re-assembly_contigs.fa_assembly.RAST.CDS.288_mRNA and bin14_SPAdes_re-assembly_contigs.fa_assembly.RAST.CDS.750 and bin14_SPAdes_re-assembly_contigs.fa_assembly.RAST.CDS.751 and bin14_SPAdes_re-assembly_contigs.fa_assembly.RAST.CDS.676 and bin14_SPAdes_re-assembly_contigs.fa_assembly.RAST.CDS.51_mRNA and bin14_SPAdes_re-assembly_contigs.fa_assembly.RAST.CDS.1500 and bin14_SPAdes_re-assembly_contigs.fa_assembly.RAST.CDS.1687_mRNA and bin14_SPAdes_re-assembly_contigs.fa_assembly.RAST.CDS.680 and bin14_SPAdes_re-assembly_contigs.fa_assembly.RAST.CDS.751_mRNA and bin14_SPAdes_re-assembly_contigs.fa_assembly.RAST.CDS.1687 and bin14_SPAdes_re-assembly_contigs.fa_assembly.RAST.CDS.256_mRNA and bin14_SPAdes_re-assembly_contigs.fa_assembly.RAST.CDS.763 and bin14_SPAdes_re-assembly_contigs.fa_assembly.RAST.CDS.669 and bin14_SPAdes_re-assembly_contigs.fa_assembly.RAST.CDS.680_mRNA and bin14_SPAdes_re-assembly_contigs.fa_assembly.RAST.CDS.1586 and bin14_SPAdes_re-assembly_contigs.fa_assembly.RAST.CDS.465_mRNA and bin14_SPAdes_re-assembly_contigs.fa_assembly.RAST.CDS.670 and bin14_SPAdes_re-assembly_contigs.fa_assembly.RAST.CDS.721 and bin14_SPAdes_re-assembly_contigs.fa_assembly.RAST.CDS.678 and bin14_SPAdes_re-assembly_contigs.fa_assembly.RAST.CDS.1115_mRNA and bin14_SPAdes_re-assembly_contigs.fa_assembly.RAST.CDS.1156_mRNA and bin14_SPAdes_re-assembly_contigs.fa_assembly.RAST.CDS.290_mRNA and bin14_SPAdes_re-assembly_contigs.fa_assembly.RAST.CDS.246_mRNA and bin14_SPAdes_re-assembly_contigs.fa_assembly.RAST.CDS.666_mRNA and bin14_SPAdes_re-assembly_contigs.fa_assembly.RAST.CDS.1116_mRNA and bin14_SPAdes_re-assembly_contigs.fa_assembly.RAST.CDS.775_mRNA and bin14_SPAdes_re-assembly_contigs.fa_assembly.RAST.CDS.1115 and bin14_SPAdes_re-assembly_contigs.fa_assembly.RAST.CDS.667 and bin14_SPAdes_re-assembly_contigs.fa_assembly.RAST.CDS.330_mRNA and bin14_SPAdes_re-assembly_contigs.fa_assembly.RAST.CDS.226 and bin14_SPAdes_re-assembly_contigs.fa_assembly.RAST.CDS.1763 and bin14_SPAdes_re-assembly_contigs.fa_assembly.RAST.CDS.331_mRNA and bin14_SPAdes_re-assembly_contigs.fa_assembly.RAST.CDS.269 and bin14_SPAdes_re-assembly_contigs.fa_assembly.RAST.CDS.671_mRNA and bin14_SPAdes_re-assembly_contigs.fa_assembly.RAST.CDS.1498_mRNA and bin14_SPAdes_re-assembly_contigs.fa_assembly.RAST.CDS.246 and bin14_SPAdes_re-assembly_contigs.fa_assembly.RAST.CDS.1711_mRNA and bin14_SPAdes_re-assembly_contigs.fa_assembly.RAST.CDS.258_mRNA and bin14_SPAdes_re-assembly_contigs.fa_assembly.RAST.CDS.669_mRNA and bin14_SPAdes_re-assembly_contigs.fa_assembly.RAST.CDS.673 and bin14_SPAdes_re-assembly_contigs.fa_assembly.RAST.CDS.464_mRNA and bin14_SPAdes_re-assembly_contigs.fa_assembly.RAST.CDS.882 and bin14_SPAdes_re-assembly_contigs.fa_assembly.RAST.CDS.674_mRNA and bin14_SPAdes_re-assembly_contigs.fa_assembly.RAST.CDS.465 and bin14_SPAdes_re-assembly_contigs.fa_assembly.RAST.CDS.452_mRNA and bin14_SPAdes_re-assembly_contigs.fa_assembly.RAST.CDS.677 and bin14_SPAdes_re-assembly_contigs.fa_assembly.RAST.CDS.721_mRNA and bin14_SPAdes_re-assembly_contigs.fa_assembly.RAST.CDS.51 and bin14_SPAdes_re-assembly_contigs.fa_assembly.RAST.CDS.673_mRNA and bin14_SPAdes_re-assembly_contigs.fa_assembly.RAST.CDS.1869 and bin14_SPAdes_re-assembly_contigs.fa_assembly.RAST.CDS.288 and bin14_SPAdes_re-assembly_contigs.fa_assembly.RAST.CDS.1762_mRNA and bin14_SPAdes_re-assembly_contigs.fa_assembly.RAST.CDS.248 and bin14_SPAdes_re-assembly_contigs.fa_assembly.RAST.CDS.358_mRNA and bin14_SPAdes_re-assembly_contigs.fa_assembly.RAST.CDS.667_mRNA and bin14_SPAdes_re-assembly_contigs.fa_assembly.RAST.CDS.1163 and bin14_SPAdes_re-assembly_contigs.fa_assembly.RAST.CDS.672 and bin14_SPAdes_re-assembly_contigs.fa_assembly.RAST.CDS.668_mRNA and bin14_SPAdes_re-assembly_contigs.fa_assembly.RAST.CDS.775 and bin14_SPAdes_re-assembly_contigs.fa_assembly.RAST.CDS.1112 and bin14_SPAdes_re-assembly_contigs.fa_assembly.RAST.CDS.676_mRNA and bin14_SPAdes_re-assembly_contigs.fa_assembly.RAST.CDS.469 and bin14_SPAdes_re-assembly_contigs.fa_assembly.RAST.CDS.421 and bin14_SPAdes_re-assembly_contigs.fa_assembly.RAST.CDS.1110

21. Gly-Leu aminopeptidase, EC 3.4.11.2
   H2O + Gly-Leu <-> Glycine + L-Leucine  (cytosol)
   Genes: (bin14_SPAdes_re-assembly_contigs.fa_assembly.RAST.CDS.251 and bin14_SPAdes_re-assembly_contigs.fa_assembly.RAST.CDS.251_mRNA) or (bin14_SPAdes_re-assembly_contigs.fa_assembly.RAST.CDS.432 and bin14_SPAdes_re-assembly_contigs.fa_assembly.RAST.CDS.236_mRNA and bin14_SPAdes_re-assembly_contigs.fa_assembly.RAST.CDS.236 and bin14_SPAdes_re-assembly_contigs.fa_assembly.RAST.CDS.432_mRNA) or (bin14_SPAdes_re-assembly_contigs.fa_assembly.RAST.CDS.61_mRNA and bin14_SPAdes_re-assembly_contigs.fa_assembly.RAST.CDS.61 and bin14_SPAdes_re-assembly_contigs.fa_assembly.RAST.CDS.277_mRNA and bin14_SPAdes_re-assembly_contigs.fa_assembly.RAST.CDS.277) or bin14_SPAdes_re-assembly_contigs.fa_assembly.RAST.CDS.1582 or bin14_SPAdes_re-assembly_contigs.fa_assembly.RAST.CDS.1582

22. aminopeptidase, EC 3.4.13.18
   H2O + Gly-Met <-> Glycine + L-Methionine  (cytosol)
   Genes: (bin14_SPAdes_re-assembly_contigs.fa_assembly.RAST.CDS.251 and bin14_SPAdes_re-assembly_contigs.fa_assembly.RAST.CDS.251_mRNA) or (bin14_SPAdes_re-assembly_contigs.fa_assembly.RAST.CDS.432 and bin14_SPAdes_re-assembly_contigs.fa_assembly.RAST.CDS.236_mRNA and bin14_SPAdes_re-assembly_contigs.fa_assembly.RAST.CDS.236 and bin14_SPAdes_re-assembly_contigs.fa_assembly.RAST.CDS.432_mRNA) or (bin14_SPAdes_re-assembly_contigs.fa_assembly.RAST.CDS.61_mRNA and bin14_SPAdes_re-assembly_contigs.fa_assembly.RAST.CDS.61 and bin14_SPAdes_re-assembly_contigs.fa_assembly.RAST.CDS.277_mRNA and bin14_SPAdes_re-assembly_contigs.fa_assembly.RAST.CDS.277) or bin14_SPAdes_re-assembly_contigs.fa_assembly.RAST.CDS.1582 or bin14_SPAdes_re-assembly_contigs.fa_assembly.RAST.CDS.1582

23. methionyl aminopeptidase
   H2O + gly-asn-L <-> Glycine + L-Asparagine  (cytosol)
   Genes: (bin14_SPAdes_re-assembly_contigs.fa_assembly.RAST.CDS.251 and bin14_SPAdes_re-assembly_contigs.fa_assembly.RAST.CDS.251_mRNA) or (bin14_SPAdes_re-assembly_contigs.fa_assembly.RAST.CDS.432 and bin14_SPAdes_re-assembly_contigs.fa_assembly.RAST.CDS.236_mRNA and bin14_SPAdes_re-assembly_contigs.fa_assembly.RAST.CDS.236 and bin14_SPAdes_re-assembly_contigs.fa_assembly.RAST.CDS.432_mRNA) or (bin14_SPAdes_re-assembly_contigs.fa_assembly.RAST.CDS.61_mRNA and bin14_SPAdes_re-assembly_contigs.fa_assembly.RAST.CDS.61 and bin14_SPAdes_re-assembly_contigs.fa_assembly.RAST.CDS.277_mRNA and bin14_SPAdes_re-assembly_contigs.fa_assembly.RAST.CDS.277) or bin14_SPAdes_re-assembly_contigs.fa_assembly.RAST.CDS.1582 or bin14_SPAdes_re-assembly_contigs.fa_assembly.RAST.CDS.1582

24. methionyl aminopeptidase
   H2O + H+ + met-L-ala-L <-> L-Alanine + L-Methionine  (cytosol)
   Genes: (bin14_SPAdes_re-assembly_contigs.fa_assembly.RAST.CDS.251 and bin14_SPAdes_re-assembly_contigs.fa_assembly.RAST.CDS.251_mRNA) or (bin14_SPAdes_re-assembly_contigs.fa_assembly.RAST.CDS.432 and bin14_SPAdes_re-assembly_contigs.fa_assembly.RAST.CDS.236_mRNA and bin14_SPAdes_re-assembly_contigs.fa_assembly.RAST.CDS.236 and bin14_SPAdes_re-assembly_contigs.fa_assembly.RAST.CDS.432_mRNA) or (bin14_SPAdes_re-assembly_contigs.fa_assembly.RAST.CDS.61_mRNA and bin14_SPAdes_re-assembly_contigs.fa_assembly.RAST.CDS.61 and bin14_SPAdes_re-assembly_contigs.fa_assembly.RAST.CDS.277_mRNA and bin14_SPAdes_re-assembly_contigs.fa_assembly.RAST.CDS.277) or bin14_SPAdes_re-assembly_contigs.fa_assembly.RAST.CDS.1582 or bin14_SPAdes_re-assembly_contigs.fa_assembly.RAST.CDS.1582

25. methionyl aminopeptidase
   H2O + ala-L-Thr-L <-> L-Alanine + L-Threonine  (cytosol)
   Genes: (bin14_SPAdes_re-assembly_contigs.fa_assembly.RAST.CDS.251 and bin14_SPAdes_re-assembly_contigs.fa_assembly.RAST.CDS.251_mRNA) or (bin14_SPAdes_re-assembly_contigs.fa_assembly.RAST.CDS.432 and bin14_SPAdes_re-assembly_contigs.fa_assembly.RAST.CDS.236_mRNA and bin14_SPAdes_re-assembly_contigs.fa_assembly.RAST.CDS.236 and bin14_SPAdes_re-assembly_contigs.fa_assembly.RAST.CDS.432_mRNA) or (bin14_SPAdes_re-assembly_contigs.fa_assembly.RAST.CDS.61_mRNA and bin14_SPAdes_re-assembly_contigs.fa_assembly.RAST.CDS.61 and bin14_SPAdes_re-assembly_contigs.fa_assembly.RAST.CDS.277_mRNA and bin14_SPAdes_re-assembly_contigs.fa_assembly.RAST.CDS.277) or bin14_SPAdes_re-assembly_contigs.fa_assembly.RAST.CDS.1582 or bin14_SPAdes_re-assembly_contigs.fa_assembly.RAST.CDS.1582

26. aminopeptidase, EC 3.4.13.18
   H2O + Ala-Gln <-> L-Alanine + L-Glutamine  (cytosol)
   Genes: (bin14_SPAdes_re-assembly_contigs.fa_assembly.RAST.CDS.432 and bin14_SPAdes_re-assembly_contigs.fa_assembly.RAST.CDS.236_mRNA and bin14_SPAdes_re-assembly_contigs.fa_assembly.RAST.CDS.236 and bin14_SPAdes_re-assembly_contigs.fa_assembly.RAST.CDS.432_mRNA) or (bin14_SPAdes_re-assembly_contigs.fa_assembly.RAST.CDS.61_mRNA and bin14_SPAdes_re-assembly_contigs.fa_assembly.RAST.CDS.61 and bin14_SPAdes_re-assembly_contigs.fa_assembly.RAST.CDS.277_mRNA and bin14_SPAdes_re-assembly_contigs.fa_assembly.RAST.CDS.277)

27. methionyl aminopeptidase
   H2O + ala-L-glu-L <-> L-Glutamate + L-Alanine  (cytosol)
   Genes: (bin14_SPAdes_re-assembly_contigs.fa_assembly.RAST.CDS.251 and bin14_SPAdes_re-assembly_contigs.fa_assembly.RAST.CDS.251_mRNA) or (bin14_SPAdes_re-assembly_contigs.fa_assembly.RAST.CDS.432 and bin14_SPAdes_re-assembly_contigs.fa_assembly.RAST.CDS.236_mRNA and bin14_SPAdes_re-assembly_contigs.fa_assembly.RAST.CDS.236 and bin14_SPAdes_re-assembly_contigs.fa_assembly.RAST.CDS.432_mRNA) or (bin14_SPAdes_re-assembly_contigs.fa_assembly.RAST.CDS.61_mRNA and bin14_SPAdes_re-assembly_contigs.fa_assembly.RAST.CDS.61 and bin14_SPAdes_re-assembly_contigs.fa_assembly.RAST.CDS.277_mRNA and bin14_SPAdes_re-assembly_contigs.fa_assembly.RAST.CDS.277) or bin14_SPAdes_re-assembly_contigs.fa_assembly.RAST.CDS.1582 or bin14_SPAdes_re-assembly_contigs.fa_assembly.RAST.CDS.1582

28. 10-Formyltetrahydrofolate:L-glutamate ligase (ADP-forming), EC 6.3.2.12, 6.3.2.17
   ATP + L-Glutamate + 10-Formyltetrahydrofolate -> ADP + Phosphate + H+ + 10-Formyl-THF-L-glutamate  (cytosol)
   Genes: bin14_SPAdes_re-assembly_contigs.fa_assembly.RAST.CDS.722

29. aminopeptidase, EC 3.4.13.18
   H2O + ala-L-asp-L <-> L-Alanine + L-Aspartate  (cytosol)
   Genes: (bin14_SPAdes_re-assembly_contigs.fa_assembly.RAST.CDS.251 and bin14_SPAdes_re-assembly_contigs.fa_assembly.RAST.CDS.251_mRNA) or (bin14_SPAdes_re-assembly_contigs.fa_assembly.RAST.CDS.432 and bin14_SPAdes_re-assembly_contigs.fa_assembly.RAST.CDS.236_mRNA and bin14_SPAdes_re-assembly_contigs.fa_assembly.RAST.CDS.236 and bin14_SPAdes_re-assembly_contigs.fa_assembly.RAST.CDS.432_mRNA) or (bin14_SPAdes_re-assembly_contigs.fa_assembly.RAST.CDS.61_mRNA and bin14_SPAdes_re-assembly_contigs.fa_assembly.RAST.CDS.61 and bin14_SPAdes_re-assembly_contigs.fa_assembly.RAST.CDS.277_mRNA and bin14_SPAdes_re-assembly_contigs.fa_assembly.RAST.CDS.277) or bin14_SPAdes_re-assembly_contigs.fa_assembly.RAST.CDS.1582 or bin14_SPAdes_re-assembly_contigs.fa_assembly.RAST.CDS.1582

30. aminopeptidase, EC 3.4.13.18
   H2O + Ala-His <-> L-Alanine + L-Histidine  (cytosol)
   Genes: (bin14_SPAdes_re-assembly_contigs.fa_assembly.RAST.CDS.251 and bin14_SPAdes_re-assembly_contigs.fa_assembly.RAST.CDS.251_mRNA) or (bin14_SPAdes_re-assembly_contigs.fa_assembly.RAST.CDS.432 and bin14_SPAdes_re-assembly_contigs.fa_assembly.RAST.CDS.236_mRNA and bin14_SPAdes_re-assembly_contigs.fa_assembly.RAST.CDS.236 and bin14_SPAdes_re-assembly_contigs.fa_assembly.RAST.CDS.432_mRNA) or (bin14_SPAdes_re-assembly_contigs.fa_assembly.RAST.CDS.61_mRNA and bin14_SPAdes_re-assembly_contigs.fa_assembly.RAST.CDS.61 and bin14_SPAdes_re-assembly_contigs.fa_assembly.RAST.CDS.277_mRNA and bin14_SPAdes_re-assembly_contigs.fa_assembly.RAST.CDS.277) or bin14_SPAdes_re-assembly_contigs.fa_assembly.RAST.CDS.1582 or bin14_SPAdes_re-assembly_contigs.fa_assembly.RAST.CDS.1582

31. 5-methyl-3-hydroxy-hexanoyl-ACP hydro-lyase, EC 4.2.1.0
   5-methyl-3-hydroxy-hexanoyl-ACP <-> H2O + 5-methyl-trans-hex-2-enoyl-ACP  (cytosol)
   Genes: bin14_SPAdes_re-assembly_contigs.fa_assembly.RAST.CDS.625_mRNA and bin14_SPAdes_re-assembly_contigs.fa_assembly.RAST.CDS.625

32. 7-methyl-3-hydroxy-octanoyl-ACP hydro-lyase, EC 4.2.1.0
   7-methyl-3-hydroxy-octanoyl-ACP <-> H2O + 7-methyl-trans-oct-2-enoyl-ACP  (cytosol)
   Genes: bin14_SPAdes_re-assembly_contigs.fa_assembly.RAST.CDS.625_mRNA and bin14_SPAdes_re-assembly_contigs.fa_assembly.RAST.CDS.625

33. NAD kinase (dTTP), EC 2.7.1.23
   NAD + TTP -> NADP + H+ + dTDP  (cytosol)
   Genes: bin14_SPAdes_re-assembly_contigs.fa_assembly.RAST.CDS.1610 and bin14_SPAdes_re-assembly_contigs.fa_assembly.RAST.CDS.1610_mRNA

34. palmitoyl-lipoteichoic acid synthesis (n=24), linked, N-acetylglucosamine substituted, EC 2.7.8.-
   24 UDP-N-acetylglucosamine + Palmitoyllipoteichoic acid (n=24), linked, unsubstituted <-> 24 UDP + Palmitoyllipoteichoic acid (n=24), linked, N-acetyl-D-glucosamine  (cytosol)
   Genes: bin14_SPAdes_re-assembly_contigs.fa_assembly.RAST.CDS.516 and bin14_SPAdes_re-assembly_contigs.fa_assembly.RAST.CDS.516_mRNA

35. methionyl aminopeptidase
   H2O + gly-pro-L -> Glycine + L-Proline  (cytosol)
   Genes: (bin14_SPAdes_re-assembly_contigs.fa_assembly.RAST.CDS.251 and bin14_SPAdes_re-assembly_contigs.fa_assembly.RAST.CDS.251_mRNA) or (bin14_SPAdes_re-assembly_contigs.fa_assembly.RAST.CDS.432 and bin14_SPAdes_re-assembly_contigs.fa_assembly.RAST.CDS.236_mRNA and bin14_SPAdes_re-assembly_contigs.fa_assembly.RAST.CDS.236 and bin14_SPAdes_re-assembly_contigs.fa_assembly.RAST.CDS.432_mRNA) or (bin14_SPAdes_re-assembly_contigs.fa_assembly.RAST.CDS.61_mRNA and bin14_SPAdes_re-assembly_contigs.fa_assembly.RAST.CDS.61 and bin14_SPAdes_re-assembly_contigs.fa_assembly.RAST.CDS.277_mRNA and bin14_SPAdes_re-assembly_contigs.fa_assembly.RAST.CDS.277) or bin14_SPAdes_re-assembly_contigs.fa_assembly.RAST.CDS.1582 or bin14_SPAdes_re-assembly_contigs.fa_assembly.RAST.CDS.1582